Histidine metabolism in Lactobacillus gasseri
Subsystem of Lactobacillus gasseri strain 4M13 (Tjmoutinho/Lactobacillus), a genome-scale metabolic model of Lactobacillus gasseri. It holds 3 reactions and 6 genes.
The model file names no subsystems; reactions are grouped by the subsystem or pathway that their identifiers have in BiGG, VMH, KEGG or MetaCyc, so a group may be only a fragment of its pathway.

reaction | equation | compartment | EC | gene rule | PMID
rxn00376_c: N-Formyl-L-aspartate amidohydrolase | H2O + N-Formyl-L-aspartate <-> L-Aspartate + Formate | cytosol | 3.5.1.15, 3.5.1.8 | 1596__SBML_DOT6SBML_DOT__peg_._13 or 1596__SBML_DOT6SBML_DOT__peg_._2137 or 1596__SBML_DOT6SBML_DOT__peg_._955 | -
rxn00866_c: L-histidine carboxy-lyase (histamine-forming) | H+ + L-Histidine <-> CO2 + Histamine | cytosol | 4.1.1.22, 4.1.1.28 | 1596__SBML_DOT6SBML_DOT__peg_._11 or 1596__SBML_DOT6SBML_DOT__peg_._12 | -
rxn01641_c: 5-Formiminotetrahydrofolate:L-glutamate N-formiminotransferase | L-Glutamate + 5-Formiminotetrahydrofolate <-> Tetrahydrofolate + N-Formimino-L-glutamate | cytosol | 2.1.2.5 | 1596__SBML_DOT6SBML_DOT__peg_._247 | -

Genes: 1596__SBML_DOT6SBML_DOT__peg_._13, 1596__SBML_DOT6SBML_DOT__peg_._2137, 1596__SBML_DOT6SBML_DOT__peg_._955, 1596__SBML_DOT6SBML_DOT__peg_._11, 1596__SBML_DOT6SBML_DOT__peg_._12, 1596__SBML_DOT6SBML_DOT__peg_._247